One subsystem of Path2Models BMID000000140288, a genome-scale metabolic model of Mesorhizobium sp. (strain BNC1): 27 reactions and 30 genes.
The model assigns no subsystems; reactions are grouped by the KEGG pathway of their KEGG reaction, so a group may be only a fragment of its pathway. Arrows are two-way because the pipeline did not curate directions.

1. CDP-diacylglycerol:L-serine 3-phosphatidyltransferase, EC 2.7.8.8
   H(+) + CMP + 3-sn-phosphatidyl-L-serine <-> a CDP-diacylglycerol + L-serine  (intracellular)
   Genes: Meso_0979 or MetaCyc_GI09_990_MONOMER

2. CDP-diacylglycerol:choline O-phosphatidyltransferase, EC 2.7.8.24
   H(+) + a 1,2-diacyl-sn-glycero-3-phosphocholine + CMP <-> a CDP-diacylglycerol + choline  (intracellular)
   Genes: Meso_1695 or MetaCyc_GI09_1722_MONOMER

3. CTP:phosphatidate cytidyltransferase, EC 2.7.7.41
   H(+) + diphosphate(3-) + a CDP-diacylglycerol <-> H(+) + a 1,2-diacylglycerol-3-phosphate + CTP(3-)  (intracellular)
   Genes: Meso_1386 or MetaCyc_GI09_1409_MONOMER

4. acyl-CoA:1-acyl-sn-glycerol-3-phosphate 2-O-acyltransferase, EC 2.3.1.51
   a 1,2-diacylglycerol-3-phosphate + CoA <-> 1-acyl-sn-glycerol 3-phosphate + acyl-CoA  (intracellular)
   Genes: Meso_3088 or Meso_3918

5. acyl-CoA:sn-glycerol-3-phosphate 1-O-acyltransferase, EC 2.3.1.15
   CoA + 1-acyl-sn-glycerol 3-phosphate <-> acyl-CoA + sn-glycerol 3-phosphate(2-)  (intracellular)
   Genes: Meso_1145 or Meso_1357 or MetaCyc_GI09_1163_MONOMER or MetaCyc_GI09_1380_MONOMER

6. sn-Glycero-3-phosphoethanolamine glycerophosphohydrolase, EC 3.1.4.2, 3.1.4.46
   H2O + sn-glycero-3-phosphoethanolamine zwitterion <-> H(+) + ethanolamine + sn-glycerol 3-phosphate(2-)  (intracellular)
   Genes: Meso_0996

7. L-1-phosphatidylethanolamine:L-serine phosphatidyltransferase, EC 2.7.8.29
   ethanolamine + 3-sn-phosphatidyl-L-serine <-> sn-glycero-3-phosphoethanolamine zwitterion + L-serine  (intracellular)
   Genes: Meso_0978

8. 1-Acyl-sn-glycero-3-phosphoethanolamine aldehydohydrolase, EC 3.1.1.5
   H2O + 1-acyl-sn-glycero-3-phosphoethanolamine <-> H(+) + sn-glycero-3-phosphoethanolamine zwitterion + fatty acid anion  (intracellular)
   Genes: Meso_2747

9. L-2-Lysophosphatidylethanolamine aldehydohydrolase, EC 3.1.1.5
   H2O + 2-acyl-sn-glycero-3-phosphoethanolamine <-> sn-glycero-3-phosphoethanolamine zwitterion + fatty acid anion  (intracellular)
   Genes: Meso_2747

10. R02744, EC 3.1.1.5
   H2O + 2-acylglycerophosphocholine <-> H(+) + L-alpha-glycerophosphocholine + fatty acid anion  (intracellular)
   Genes: Meso_2747

11. 1-Acyl-sn-glycero-3-phosphocholine acylhydrolase, EC 3.1.1.4, 3.1.1.5
   H2O + 1-acylglycerophosphocholine <-> L-alpha-glycerophosphocholine + fatty acid anion  (intracellular)
   Genes: Meso_2747

12. sn-Glycero-3-phosphocholine glycerophosphohydrolase, EC 3.1.4.2, 3.1.4.46
   H2O + L-alpha-glycerophosphocholine <-> H(+) + sn-glycerol 3-phosphate(2-) + choline  (intracellular)
   Genes: Meso_0996

13. sn-Glycerol-3-phosphate:NAD+ 2-oxidoreductase, EC 1.1.1.261, 1.1.1.8, 1.1.1.94
   H(+) + NADH(2-) + glycerone phosphate <-> sn-glycerol 3-phosphate(2-) + NAD(+)  (intracellular)
   Genes: Meso_3204

14. sn-Glycerol-3-phosphate:NADP+ 2-oxidoreductase, EC 1.1.1.261, 1.1.1.94
   H(+) + NADPH + glycerone phosphate <-> NADP(+) + sn-glycerol 3-phosphate(2-)  (intracellular)
   Genes: Meso_3204 or MetaCyc_GI09_3261_MONOMER

15. sn-Glycerol-3-phosphate:(acceptor) 2-oxidoreductase, EC 1.1.5.3, 1.1.99.5
   H(+) + sn-glycerol 3-phosphate(2-) + FAD <-> H(+) + FADH2 + glycerone phosphate  (intracellular)
   Genes: Meso_1591

16. CDP-diacylglycerol:sn-glycerol-3-phosphate 3-phosphatidyltransferase, EC 2.7.8.5
   H(+) + CMP + 3-(3-sn-phosphatidyl)-sn-glycerol 1-phosphate <-> a CDP-diacylglycerol + sn-glycerol 3-phosphate(2-)  (intracellular)
   Genes: Meso_1965 or Meso_1976 or MetaCyc_GI09_2010_MONOMER

17. CDP-diacylglycerol:phosphatidylglycerol 3-phosphatidyltransferase, EC 2.7.8.-, 2.7.8.5
   H(+) + CMP + a cardiolipin <-> a CDP-diacylglycerol + sn-glycerol 3-phosphate(2-)  (intracellular)
   Genes: Meso_3886

18. R07390, EC 2.7.8.-
   alditol + a cardiolipin <-> 2 sn-glycerol 3-phosphate(2-)  (intracellular)
   Genes: Meso_3886 or MetaCyc_GI09_3949_MONOMER

19. Phosphatidylglycerophosphate phosphohydrolase, EC 3.1.3.27
   H2O + 3-(3-sn-phosphatidyl)-sn-glycerol 1-phosphate <-> sn-glycerol 3-phosphate(2-) + phosphate  (intracellular)

20. Phsophatidyl-L-serine carboxy-lyase, EC 4.1.1.65
   H(+) + 3-sn-phosphatidyl-L-serine <-> CO(2) + sn-glycero-3-phosphoethanolamine zwitterion  (intracellular)
   Genes: Meso_0978 or MetaCyc_GI09_989_MONOMER

21. S-Adenosyl-L-methionine:phosphatidylethanolamine N-methyltransferase, EC 2.1.1.17
   H(+) + S-adenosyl-L-homocysteine + phosphatidyl-N-methylethanolamine <-> S-adenosyl-L-methionine + sn-glycero-3-phosphoethanolamine zwitterion  (intracellular)
   Genes: Meso_0681 or MetaCyc_GI09_3969_MONOMER

22. S-Adenosyl-L-methionine:phosphatidyl-N-dimethylethanolamine N-methyltransferase, EC 2.1.1.16, 2.1.1.71
   H(+) + a 1,2-diacyl-sn-glycero-3-phosphocholine + S-adenosyl-L-homocysteine <-> S-adenosyl-L-methionine + phosphatidyl-N,N-dimethylethanolamine  (intracellular)
   Genes: Meso_0681 or MetaCyc_GI09_3969_MONOMER

23. S-Adenosyl-L-methionine:phosphatidyl-N-methylethanolamine N-methyltransferase, EC 2.1.1.16, 2.1.1.71
   H(+) + S-adenosyl-L-homocysteine + phosphatidyl-N,N-dimethylethanolamine <-> S-adenosyl-L-methionine + phosphatidyl-N-methylethanolamine  (intracellular)
   Genes: Meso_0681 or MetaCyc_GI09_3969_MONOMER

24. S-adenosyl-L-methionine:1,2-diacyl-sn-glycerol 3-amino-3-carboxypropyltransferase
   H(+) + a diacylglycerolhomoserine + 5'-S-methyl-5'-thioadenosine <-> S-adenosyl-L-methionine + 1,2-diacyl-sn-glycerol  (intracellular)
   Genes: Meso_2021

25. ATP:1,2-diacylglycerol 3-phosphotransferase, EC 2.7.1.107
   H(+) + a 1,2-diacylglycerol-3-phosphate + ADP <-> ATP + 1,2-diacyl-sn-glycerol  (intracellular)
   Genes: MetaCyc_GI09_3158_MONOMER

26. S-adenosylmethionine:diacylglycerylhomoserine N-methyltransferase (diacylglyceryl-N,N,N-trimethylhomoserine-forming)
   3 H(+) + a diacylglyceryl-N,N,N-trimethylhomoserine + 3 S-adenosyl-L-homocysteine <-> a diacylglycerolhomoserine + 3 S-adenosyl-L-methionine  (intracellular)
   Genes: Meso_2022

27. 2-Acyl-sn-glycero-3-phosphoethanolamine O-acyltransferase, EC 2.3.1.40
   2-acyl-sn-glycero-3-phosphoethanolamine + acyl-[acyl-carrier protein] <-> sn-glycero-3-phosphoethanolamine zwitterion + holo-[acyl-carrier protein]  (intracellular)
   Genes: MetaCyc_GI09_991_MONOMER

Genes: Meso_0979, MetaCyc_GI09_990_MONOMER, Meso_3088, Meso_3918, Meso_1145, Meso_1357, MetaCyc_GI09_1163_MONOMER, MetaCyc_GI09_1380_MONOMER, Meso_1695, MetaCyc_GI09_1722_MONOMER, Meso_0996, Meso_3204, MetaCyc_GI09_3261_MONOMER, Meso_1591, Meso_2747, Meso_1386, MetaCyc_GI09_1409_MONOMER, Meso_0978, MetaCyc_GI09_989_MONOMER, Meso_0681, MetaCyc_GI09_3969_MONOMER, Meso_1965, Meso_1976, MetaCyc_GI09_2010_MONOMER, Meso_3886, MetaCyc_GI09_3949_MONOMER, Meso_2021, Meso_2022, MetaCyc_GI09_3158_MONOMER, MetaCyc_GI09_991_MONOMER

Subsystem: Glycerophospholipid metabolism